Gut microbiome atlas model msp_0213: Biotin metabolism
Organism: Flavonifractor plautii (metagenomic species pangenome msp_0213)
4 reactions.
The model file names no subsystems; reactions are grouped by the subsystem or pathway that their identifiers have in BiGG, VMH, KEGG or MetaCyc, so a group may be only a fragment of its pathway.

1. Biotin:CoA ligase (AMP-forming), EC 6.2.1.11, 6.3.4.9, 6.3.4.10, 6.3.4.11, 6.3.4.15
   PPi + Biotinyl-5-AMP → ATP + H+ + BIOT  (cytosol)

2. 7,8-Diaminononanoate:carbon-dioxide cyclo-ligase, EC 6.3.3.3
   ATP + CO2 + 7-8-Diaminononanoate → ADP + Phosphate + 3 H+ + Dethiobiotin  (cytosol)

3. 6-Carboxyhexanoyl-CoA:L-alanine C-carboxyhexanoyltransferase, EC 2.3.1.47
   L-Alanine + H+ + Pimeloyl-CoA → CoA + CO2 + 8-Amino-7-oxononanoate  (cytosol)

4. Biotinyl-5'-AMP:apo-[carboxylase] ligase (AMP-forming), EC 6.3.4.9, 6.3.4.10, 6.3.4.11, 6.3.4.15
   Biotinyl-5-AMP + Apo-[carboxylase] → AMP + Holo-[carboxylase]  (cytosol)